Pantothenate and CoA biosynthesis in Thermobacillus composti (strain DSM 18247 / JCM 13945 / KWC4)
Subsystem of Path2Models BMID000000142404, a genome-scale metabolic model of Thermobacillus composti (strain DSM 18247 / JCM 13945 / KWC4). It holds 19 reactions and 16 genes.
The model assigns no subsystems; reactions are grouped by the KEGG pathway of their KEGG reaction, so a group may be only a fragment of its pathway. Arrows are two-way because the pipeline did not curate directions.

1. pyruvate:pyruvate acetaldehydetransferase (decarboxylating) (MNXR392_i), EC 2.2.1.6, 4.1.3.18
   H(+) + 2 pyruvate ⇌ CO(2) + 2-acetyllactate  (intracellular)
   Genes: Theco_1015 or Theco_1016

2. 2,3-Dihydroxy-3-methylbutanoate:NADP+ oxidoreductase (isomerizing) (MNXR3145_i), EC 1.1.1.86
   H(+) + 2-acetyllactate + NADPH ⇌ NADP(+) + 2,3-dihydroxy-3-methylbutanoate  (intracellular)
   Genes: Theco_1017

3. 2,3-Dihydroxy-3-methylbutanoate hydro-lyase (MNXR1535_i), EC 4.2.1.9
   2,3-dihydroxy-3-methylbutanoate ⇌ H2O + 3-methyl-2-oxobutanoate  (intracellular)
   Genes: Theco_2477

4. L-Valine:2-oxoglutarate aminotransferase (MNXR32586_i), EC 2.6.1.42, 2.6.1.6
   3-methyl-2-oxobutanoate + L-glutamate ⇌ L-valine zwitterion + 2-oxoglutarate  (intracellular)
   Genes: Theco_1675 or Theco_2528

5. 5,10-Methylenetetrahydrofolate:3-methyl-2-oxobutanoate hydroxymethyltransferase (MNXR3626_i), EC 2.1.2.11
   (6R)-5,10-methylenetetrahydrofolate + H2O + 3-methyl-2-oxobutanoate ⇌ (6S)-5,6,7,8-tetrahydrofolate + 2-dehydropantoate  (intracellular)
   Genes: Theco_1817

6. (R)-Pantoate:NADP+ 2-oxidoreductase (MNXR1788_i), EC 1.1.1.169
   H(+) + NADPH + 2-dehydropantoate ⇌ NADP(+) + (R)-pantoate  (intracellular)
   Genes: Theco_2331

7. (R)-Pantoate:beta-alanine ligase (AMP-forming) (MNXR4088_i), EC 6.3.2.1
   H(+) + diphosphate(3-) + AMP + (R)-pantothenate ⇌ beta-alanine zwitterion + ATP + (R)-pantoate  (intracellular)
   Genes: Theco_1816

8. L-aspartate 1-carboxy-lyase (beta-alanine-forming) (MNXR855_i), EC 4.1.1.11, 4.1.1.15
   H(+) + L-aspartate(1-) ⇌ CO(2) + beta-alanine zwitterion  (intracellular)
   Genes: Theco_1815

9. Pantothenate amidohydrolase (MNXR6078_i), EC 3.5.1.22
   H2O + (R)-pantothenate ⇌ beta-alanine zwitterion + (R)-pantoate  (intracellular)
   Genes: Theco_1816

10. N-[(R)-4'-Phosphopantothenoyl]-L-cysteine carboxy-lyase (MNXR4382_i), EC 4.1.1.36
   H(+) + N-[(R)-4-phosphonatopantothenoyl]-L-cysteinate ⇌ CO(2) + D-pantetheine 4'-phosphate  (intracellular)
   Genes: Theco_2187

11. ATP:pantothenate 4'-phosphotransferase (MNXR5843_i), EC 2.7.1.33, 2.7.1.34
   H(+) + D-pantetheine 4'-phosphate + ADP ⇌ pantetheine + ATP  (intracellular)
   Genes: Theco_1606 or Theco_3678

12. ATP:pantetheine-4'-phosphate adenylyltransferase (MNXR4514_i), EC 2.7.7.3
   H(+) + ATP + D-pantetheine 4'-phosphate ⇌ diphosphate(3-) + 3'-dephospho-CoA(2-)  (intracellular)
   Genes: Theco_2147

13. ATP:dephospho-CoA 3'-phosphotransferase (MNXR1772_i), EC 2.7.1.24
   H(+) + CoA + ADP ⇌ ATP + 3'-dephospho-CoA(2-)  (intracellular)
   Genes: Theco_1334

14. Dephospho-CoA nucleotidohydrolase (MNXR1773_i), EC 3.6.1.9
   H2O + 3'-dephospho-CoA(2-) ⇌ 2 H(+) + AMP + D-pantetheine 4'-phosphate  (intracellular)
   Genes: Theco_2147

15. (R)-4'-Phosphopantothenate:L-cysteine ligase (MNXR4401_i), EC 6.3.2.5
   H(+) + diphosphate(3-) + AMP + N-[(R)-4-phosphonatopantothenoyl]-L-cysteinate ⇌ ATP + (R)-4'-phosphopantothenate + L-cysteine zwitterion  (intracellular)
   Genes: Theco_2187

16. (R)-4'-Phosphopantothenate:L-cysteine ligase (MNXR4400_i), EC 6.3.2.5
   (R)-4'-phosphopantothenate + L-cysteine zwitterion + CTP(3-) ⇌ H(+) + diphosphate(3-) + CMP + N-[(R)-4-phosphonatopantothenoyl]-L-cysteinate  (intracellular)
   Genes: Theco_2187

17. ATP:pantothenate 4'-phosphotransferase (MNXR15661_i), EC 2.7.1.33
   H(+) + N-[(R)-4-phosphonatopantothenoyl]-L-cysteinate + ADP ⇌ ATP + N-[(R)-pantothenoyl]-L-cysteinate  (intracellular)
   Genes: Theco_1606 or Theco_3678

18. ATP:pantothenate 4'-phosphotransferase (MNXR4362_i), EC 2.7.1.33
   H(+) + (R)-4'-phosphopantothenate + ADP ⇌ ATP + (R)-pantothenate  (intracellular)
   Genes: Theco_1606 or Theco_3678

19. CoA:apo-[acyl-carrier-protein] pantetheinephosphotransferase (MNXR35618_i), EC 2.7.8.-, 2.7.8.7
   CoA + apo-[acyl-carrier protein] ⇌ adenosine 3',5'-bisphosphate + holo-[acyl-carrier protein]  (intracellular)
   Genes: Theco_0570

Genes: Theco_1675, Theco_2528, Theco_2477, Theco_1015, Theco_1016, Theco_1816, Theco_1815, Theco_1334, Theco_0570, Theco_1606, Theco_3678, Theco_2187, Theco_2331, Theco_1817, Theco_1017, Theco_2147